Pathway: Exopolysaccharide biosynthesis - Cutibacterium acnes KPA171202
KEGG pathway pac00543
Organism: Cutibacterium acnes KPA171202 (Prokaryotes > Bacteria > Actinomycetota > Cutibacterium)
Derived from the reference map by orthology, which does not show that the pathway is active here.
Class: Metabolism > Glycan biosynthesis and metabolism

Genes
* PPA1248: putative undecaprenyl-phosphate alpha-N-acetylglucosaminyltransferase [K02851; EC 2.7.8.33, 2.7.8.35]
* PPA1765: serine acetyltransferase [K00640; EC 2.3.1.30]
* PPA1698: succinoglycan biosynthesis protein ExoA [K16557; EC 2.4.-.-]
